One subsystem of SRR9206203.asm1 (Gibbons-Lab/2021_microbiome_course_data), a genome-scale metabolic model of an organism or community that the file does not name: 8 reactions and 2 genes.
The model file names no subsystems; reactions are grouped by the subsystem or pathway that their identifiers have in BiGG, VMH, KEGG or MetaCyc, so a group may be only a fragment of its pathway.

reaction | equation | compartment | EC | gene rule | PMID
NADH hydratase | H2O + NADH -> (R)-NADHX | cytosol | - | k141_576_74 (can also be spontaneous) | -
NADHX epimerase | Adenosine 5'-(3-{5-[(2S)-5-carbamoyl-2-hydroxy-3,4-dihydropyridin-1-yl]-5-deoxy-?-D-ribofuranosyl} dihydrogen diphosphate) <-> (R)-NADHX | cytosol | - | k141_491_78 | -
NADH hydratase | H2O + NADH -> Adenosine 5'-(3-{5-[(2S)-5-carbamoyl-2-hydroxy-3,4-dihydropyridin-1-yl]-5-deoxy-?-D-ribofuranosyl} dihydrogen diphosphate) | cytosol | - | k141_576_74 (can also be spontaneous) | -
NADHX dehydratase | ADP + Adenosine 5'-(3-{5-[(2S)-5-carbamoyl-2-hydroxy-3,4-dihydropyridin-1-yl]-5-deoxy-?-D-ribofuranosyl} dihydrogen diphosphate) -> AMP + H+ + NADH + Phosphate | cytosol | - | k141_491_78 | -
NADPH hydratase | H2O + NADPH -> (R)-NADPHX | cytosol | - | k141_576_74 (can also be spontaneous) | -
NADPHX epimerase | (R)-NADPHX <-> (S)-NADPHX | cytosol | - | k141_491_78 | -
NADPHX dehydratase | ADP + (S)-NADPHX -> AMP + H+ + NADPH + Phosphate | cytosol | - | k141_491_78 | -
NADPH hydratase | H2O + NADPH -> (S)-NADPHX | cytosol | - | k141_576_74 (can also be spontaneous) | -

Subsystem: Metabolite Repair